Organism: Mus musculus
Category: Metabolic

Description:
A triglyceride (TG, triacylglycerol, TAG, or triacylglyceride) is an ester derived from glycerol and three fatty acids. Triglycerides are the main constituents of body fat in humans and other animals, as well as vegetable fat. They are also present in the blood to enable the bidirectional transference of adipose fat and blood glucose from the liver, and are a major component of human skin oils (Wikipedia). De novo biosynthesis of triglycerides is also known as the phosphatidic acid pathway, and it is mainly associated with the liver and adipose tissue. All membrane-localized enzymes are coloured dark green in the image. First, dihydroxyacetone phosphate (or glycerone phosphate) from glycolysis is used by the cytosolic enzyme glycerol-3-phosphate dehydrogenase [NAD(+)] to synthesize sn-glycerol 3-phosphate. Second, the mitochondrial outer membrane enzyme glycerol-3-phosphate acyltransferase esterifies an acyl-group to the sn-1 position of sn-glycerol 3-phosphate to form 1-acyl-sn-glycerol 3-phosphate (lysophosphatidic acid or LPA). The next three steps are localized to the endoplasmic reticulum membrane. The enzyme 1-acyl-sn-glycerol-3-phosphate acyltransferase converts LPA into phosphatidic acid (1,2-diacyl-sn-glycerol 3-phosphate) by esterifying an acyl-group to the sn-2 position of the glycerol backbone. Next, magnesium-dependent phosphatidate phosphatase catalyzes the conversion of phosphatidic acid into diacylglycerol. Last, the enzyme diacylglycerol O-acyltransferase synthesizes triacylglycerol from diacylglycerol and a fatty acyl-CoA.

Reactions:
1. NADH + Dihydroxyacetone phosphate + Hydrogen Ion => NAD + Glycerol 3-phosphate; catalyst: Glycerol-3-phosphate dehydrogenase [NAD(+)], cytoplasmic (Gpd1)
2. Myristoleoyl-CoA + Glycerol 3-phosphate => Coenzyme A + LPA(14:1(9Z)/0:0); catalyst: Glycerol-3-phosphate acyltransferase 1, mitochondrial (Gpam)
3. Transport: LPA(14:1(9Z)/0:0) [Mitochondrial Outer Membrane] => LPA(14:1(9Z)/0:0) [Endoplasmic Reticulum Membrane]
4. Eicosanoyl-CoA + LPA(14:1(9Z)/0:0) => Coenzyme A + PA(14:1(9Z)/20:0); catalyst: 1-acyl-sn-glycerol-3-phosphate acyltransferase beta (Agpat2)
5. PA(14:1(9Z)/20:0) + Water => DG(14:1(9Z)/20:0/0:0) + Phosphate; catalyst: Phosphatidate phosphatase LPIN1 (Lpin1)
6. DG(14:1(9Z)/20:0/0:0) + Eicosatetraenoyl-CoA => Coenzyme A + TG(14:1(9Z)/20:0/20:4(8Z,11Z,14Z,17Z)); catalyst: Diacylglycerol O-acyltransferase 1 (Dgat1)

Linked pathways:
Glycolysis via Dihydroxyacetone phosphate

Proteins:
Diacylglycerol O-acyltransferase 1 (Dgat1, Q9Z2A7); Glycerol-3-phosphate acyltransferase 1, mitochondrial (Gpam, Q61586); Phosphatidate phosphatase LPIN1 (Lpin1, Q91ZP3); 1-acyl-sn-glycerol-3-phosphate acyltransferase beta (Agpat2, Q8K3K7); Glycerol-3-phosphate dehydrogenase [NAD(+)], cytoplasmic (Gpd1, P13707)

Metabolites:
Coenzyme A; DG(14:1(9Z)/20:0/0:0); Dihydroxyacetone phosphate; Eicosanoyl-CoA; Eicosatetraenoyl-CoA; Glycerol 3-phosphate; Hydrogen Ion; LPA(14:1(9Z)/0:0); Myristoleoyl-CoA; NAD; NADH; PA(14:1(9Z)/20:0); Phosphate; TG(14:1(9Z)/20:0/20:4(8Z,11Z,14Z,17Z)); Water

Pathway: De Novo Triacylglycerol Biosynthesis TG(14:1(9Z)/20:0/20:4(8Z,11Z,14Z,17Z)) (SMP0064596, PW065606)